Cardiolipin Biosynthesis CL(16:1(9Z)/18:0/14:0/16:0) (SMP0209842)

Organism: Homo sapiens
Category: Metabolite Pathway / Metabolic

Summary
Cardiolipin (CL) is an important component of the inner mitochondrial membrane where it constitutes about 20% of the total lipid composition. It is essential for the optimal function of numerous enzymes that are involved in mitochondrial energy metabolism (Wikipedia). Cardiolipin biosynthesis occurs mainly in the mitochondria, but there also exists an alternative synthesis route for CDP-diacylglycerol that takes place in the endoplasmic reticulum. This second route may supplement this pathway. All membrane-localized enzymes are coloured dark green in the image. First, dihydroxyacetone phosphate (or glycerone phosphate) from glycolysis is used by the cytosolic enzyme glycerol-3-phosphate dehydrogenase [NAD(+)] to synthesize sn-glycerol 3-phosphate. Second, the mitochondrial outer membrane enzyme glycerol-3-phosphate acyltransferase esterifies an acyl-group to the sn-1 position of sn-glycerol 3-phosphate to form 1-acyl-sn-glycerol 3-phosphate (lysophosphatidic acid or LPA). Third, the enzyme 1-acyl-sn-glycerol-3-phosphate acyltransferase converts LPA into phosphatidic acid (PA or 1,2-diacyl-sn-glycerol 3-phosphate) by esterifying an acyl-group to the sn-2 position of the glycerol backbone. PA is then transferred to the inner mitochondrial membrane to continue cardiolipin synthesis. Fourth, magnesium-dependent phosphatidate cytidylyltransferase catalyzes the conversion of PA into CDP-diacylglycerol. Fifth, CDP-diacylglycerol--glycerol-3-phosphate 3-phosphatidyltransferase synthesizes phosphatidylglycerophosphate (PGP). Sixth, phosphatidylglycerophosphatase and protein-tyrosine phosphatase dephosphorylates PGP to form phosphatidylglycerol (PG). Last, cardiolipin synthase catalyzes the synthesis of cardiolipin by transferring a phosphatidyl group from a second CDP-diacylglycerol to PG. It requires a divalent metal cation cofactor.

References
PMID 16678169, PMID 21173190, PMID 22409430, PMID 18238778, PMID 16460752, PMID 24549054, PMID 7772607, PMID 14702039, PMID 17974005